Methionine and cysteine metabolism in Shigella flexneri 2a str 2457T
Subsystem of AGORA2 Shigella flexneri 2a str 2457T, a genome-scale metabolic model of Shigella flexneri 2a str 2457T, version 2.01. It holds 20 reactions and 20 genes.

1. Methyltransferase, EC 2.1.1.-
   5 Methyltetrahydropteroyltri L glutamate + S-Adenosyl-L-homocysteine + H+ ⇌ S-Adenosyl-L-methionine + Tetrahydropteroyltri L glutamate  (cytosol)
   Genes: S_RS20060
   MetaNetX MNXR29256

2. S-adenosylhomocysteine nucleosidase reversible, EC 3.2.2.9
   S-Adenosyl-L-homocysteine + H2O ⇌ Adenine + S-Ribosyl-L-homocysteine  (cytosol)
   Genes: S_RS00800 and S_RS00800
   MetaNetX MNXR579

3. S-ribosylhomocysteine cleavage enzyme, EC 4.4.1.21
   S-Ribosyl-L-homocysteine → 4,5-dihydroxy-2,3-pentanedione + L-homocysteine  (cytosol)
   Genes: S_RS15155
   MetaNetX MNXR4623

4. Cystathionine Beta-Synthase, EC 4.2.1.22
   L-homocysteine + L-serine → L-cystathionine + H2O  (cytosol)
   Genes: 198215.9.466_5.peg or 198215.9.476_7.peg
   Rhea 10115; KEGG R01290; MetaNetX MNXR97019

5. cystathionine b-lyase, EC 4.4.1.8
   L-cystathionine + H2O → L-homocysteine + Ammonium + Pyruvate  (cytosol)
   Genes: S_RS16970
   MetaNetX MNXR93712

6. Methionine Synthase, EC 2.1.1.13
   5-Methyltetrahydrofolate + L-homocysteine → H+ + L-methionine + 5,6,7,8-Tetrahydrofolate  (cytosol)
   Genes: 198215.9.2725.peg
   Rhea 11175; KEGG R00946; MetaNetX MNXR101481

7. Methionine Adenosyltransferase, EC 2.5.1.6
   ATP + H2O + L-methionine → S-Adenosyl-L-methionine + phosphate + Diphosphate  (cytosol)
   Genes: S_RS16350
   Rhea 21083; KEGG R00177; MetaNetX MNXR101407

8. L-methionine-S-oxide reductase, reversible, EC 1.8.4.13, 1.8.4.14
   L-Methionine Sulfoxide + Reduced thioredoxin ⇌ H2O + L-methionine + Oxidized thioredoxin  (cytosol)
   Genes: S_RS23655
   MetaNetX MNXR83306

9. cysteine synthase (Thiosulfate), EC 2.5.1.47
   O-Acetyl-L-serine + Reduced thioredoxin + thiosulfate(2-) ⇌ Acetate + L-cysteine + H+ + Sulfite + Oxidized thioredoxin  (cytosol)
   Genes: S_RS13720
   MetaNetX MNXR82091

10. Cysteine Desulfhydrase, EC 4.4.1.1
   L-cysteine + H2O → Hydrogen sulfide + Ammonium + Pyruvate  (cytosol)
   Genes: S_RS16970
   MetaNetX MNXR82085

11. cysteine synthase, EC 2.5.1.47
   O-Acetyl-L-serine + Hydrogen sulfide → Acetate + L-cysteine + H+  (cytosol)
   Genes: 198215.9.466_5.peg or 198215.9.476_7.peg
   MetaNetX MNXR30965

12. O-Acetyl-L-homoserine succinate-lyase (adding cysteine), EC 2.5.1.48
   O-Acetyl-L-homoserine + L-cysteine → Acetate + L-cystathionine + H+  (cytosol)
   Genes: 198215.9.2642.peg
   MetaNetX MNXR79604

13. O-succinylhomoserine lyase reversible, EC 4.2.99.9
   L-cysteine + O-Succinyl-L-homoserine ⇌ L-cystathionine + H+ + Succinate  (cytosol)
   Genes: S_RS19445
   MetaNetX MNXR15065

14. O-succinylhomoserine lyase (elimination), reversible, EC 4.2.99.9
   H2O + O-Succinyl-L-homoserine ⇌ 2-Oxobutanoate + H+ + Ammonium + Succinate  (cytosol)
   Genes: S_RS19445
   MetaNetX MNXR84197

15. 5 methyltetrahydropteroyltriglutamate homocysteine S methyltransferase, EC 2.1.1.14
   5 Methyltetrahydropteroyltri L glutamate + L-homocysteine → L-methionine + Tetrahydropteroyltri L glutamate  (cytosol)
   Genes: 198215.9.4349_18.peg
   MetaNetX MNXR7613

16. homoserine O-succinyltransferase, EC 2.3.1.46
   L-homoserine + Succinyl-CoA → CoA + O-Succinyl-L-homoserine  (cytosol)
   Genes: 198215.9.2716.peg
   MetaNetX MNXR3051

17. RE3009C
   Phosphoadenosine phosphosulfate + Reduced thioredoxin → 2 H+ + adenosine 3,5-bismonophosphate(4-) + Sulfite + Oxidized thioredoxin  (cytosol)
   Genes: unknown gene and S_RS15525
   MetaNetX MNXR83571

18. Serine acetyltransferase (EC 2.3.1.30)
   Acetyl-CoA + L-serine → O-Acetyl-L-serine + CoA  (cytosol)
   Genes: 198215.9.3901_1.peg
   MetaNetX MNXR4808

19. 2-keto-4-methylthiobutyrate transamination, EC 2.6.1.5, 2.6.1.57
   2-keto-4-methylthiobutyrate + L-glutamate → 2-Oxoglutarate + L-methionine  (cytosol)
   Genes: S_RS02735
   KEGG R07396; MetaNetX MNXR95923

20. L-Serine Ammonia-Lyase Ec:4.3.1.17
   L-serine → Ammonium + Pyruvate  (cytosol)
   Genes: (S_RS08045 or S_RS15700 or S_RS17505) and (S_RS15700 or S_RS17505 or S_RS08045)
   MetaNetX MNXR84190

Genes: S_RS20060, S_RS00800, S_RS16970, 198215.9.466_5.peg, 198215.9.476_7.peg, S_RS13720, 198215.9.2716.peg, S_RS16350, 198215.9.2642.peg, 198215.9.2725.peg, S_RS23655, 198215.9.4349_18.peg, S_RS15525, S_RS15155, 198215.9.3901_1.peg, S_RS19445, S_RS02735, S_RS08045, S_RS15700, S_RS17505